Pathway: Nucleotide metabolism - Glutamicibacter mishrai
KEGG pathway gmi01232
Organism: Glutamicibacter mishrai (Prokaryotes > Bacteria > Actinomycetota > Glutamicibacter)
The steps and any description are KEGG's general ones. This genome's genes are matched to them by orthology.
Only part of this genome's gene assignments is listed here.
Class: Pathway map

## Deoxyribonucleotide biosynthesis, ADP/GDP/CDP/UDP => dATP/dGTP/dCTP/dUTP (module M00053, complete in this genome)
1. ADP => dADP. dADP + Thioredoxin disulfide + H2O <=> Thioredoxin + ADP (R02017, EC 1.17.4.1). Catalysed by ribonucleoside-diphosphate reductase alpha chain: nrdE (NMP99_09165); ribonucleoside-diphosphate reductase beta chain: nrdF (NMP99_09160).
2. dADP <=> dATP. ATP + dADP <=> ADP + dATP (R01137, EC 2.7.4.6). Catalysed by nucleoside-diphosphate kinase: ndk (NMP99_09415).
3. New starting compound: GDP => dGDP. dGDP + Thioredoxin disulfide + H2O <=> GDP + Thioredoxin (R02019, EC 1.17.4.1). Catalysed by ribonucleoside-diphosphate reductase alpha chain: nrdE; ribonucleoside-diphosphate reductase beta chain: nrdF.
4. dGDP <=> dGTP. ATP + dGDP <=> ADP + dGTP (R01857, EC 2.7.4.6). Catalysed by nucleoside-diphosphate kinase: ndk.
5. New starting compound: CDP => dCDP. dCDP + Thioredoxin disulfide + H2O <=> Thioredoxin + CDP (R02024, EC 1.17.4.1). Catalysed by ribonucleoside-diphosphate reductase alpha chain: nrdE; ribonucleoside-diphosphate reductase beta chain: nrdF.
6. dCDP <=> dCTP. ATP + dCDP <=> ADP + dCTP (R02326, EC 2.7.4.6). Catalysed by nucleoside-diphosphate kinase: ndk.
7. New starting compound: UDP <=> dUDP. dUDP + Thioredoxin disulfide + H2O <=> Thioredoxin + UDP (R02018, EC 1.17.4.1). Catalysed by ribonucleoside-diphosphate reductase alpha chain: nrdE; ribonucleoside-diphosphate reductase beta chain: nrdF.
8. dUDP <=> dUTP. ATP + dUDP <=> ADP + dUTP (R02331, EC 2.7.4.6). Catalysed by nucleoside-diphosphate kinase: ndk.

## Pyrimidine deoxyribonucleotide biosynthesis, UDP => dTTP (module M00938, complete in this genome)
1. UDP <=> dUDP. Reaction R02018 (nrdE, nrdF), as in step 7 of module M00053.
2. dUDP <=> dUTP. Reaction R02331 (ndk), as in step 8 of module M00053.
3. dUTP => dUMP. dUTP + H2O <=> dUMP + Diphosphate (R02100, EC 3.6.1.23). Catalysed by dUTP diphosphatase: dut (NMP99_10365).
4. dUMP => dTMP. dUMP + 5,10-Methylenetetrahydrofolate <=> Dihydrofolate + dTMP (R02101, EC 2.1.1.45). Catalysed by thymidylate synthase: NMP99_12275.
5. dTMP => dTDP. ATP + dTMP <=> ADP + dTDP (R02094, EC 2.7.4.9). Catalysed by dTMP kinase: NMP99_01925, tmk (NMP99_03225).
6. dTDP <=> dTTP. ATP + dTDP <=> ADP + dTTP (R02093, EC 2.7.4.6). Catalysed by nucleoside-diphosphate kinase: ndk.

## Guanine ribonucleotide biosynthesis, IMP => GDP,GTP (module M00050, complete in this genome)
1. IMP => Xanthosine 5'-phosphate. IMP + NAD+ + H2O <=> Xanthosine 5'-phosphate + NADH + H+ (R01130, EC 1.1.1.205). Catalysed by IMP dehydrogenase: NMP99_11685, guaB (NMP99_11715).
2. Xanthosine 5'-phosphate => GMP. ATP + Xanthosine 5'-phosphate + Ammonia <=> AMP + Diphosphate + GMP (R01230, EC 6.3.5.2). Catalysed by GMP synthase (glutamine-hydrolysing): guaA (NMP99_11670). Alternatively: ATP + Xanthosine 5'-phosphate + L-Glutamine + H2O <=> AMP + Diphosphate + GMP + L-Glutamate (R01231, EC 6.3.5.2). Catalysed by GMP synthase (glutamine-hydrolysing): guaA.
3. GMP <=> GDP. ATP + GMP <=> ADP + GDP (R00332, EC 2.7.4.8). Catalysed by guanylate kinase: gmk (NMP99_08810).
4. GDP <=> GTP. ATP + GDP <=> ADP + GTP (R00330, EC 2.7.4.6). Catalysed by nucleoside-diphosphate kinase: ndk.

## Pyrimidine ribonucleotide biosynthesis, UMP => UDP/UTP,CDP/CTP (module M00052, complete in this genome)
1. UMP <=> UDP. ATP + UMP <=> ADP + UDP (R00158, EC 2.7.4.22). Catalysed by uridylate kinase: pyrH (NMP99_05285).
2. UDP <=> UTP. ATP + UDP <=> ADP + UTP (R00156, EC 2.7.4.6). Catalysed by nucleoside-diphosphate kinase: ndk.
3. UTP => CTP. ATP + UTP + Ammonia <=> ADP + Orthophosphate + CTP (R00571, EC 6.3.4.2). Catalysed by CTP synthase: NMP99_06170. Alternatively: ATP + UTP + L-Glutamine + H2O <=> ADP + Orthophosphate + CTP + L-Glutamate (R00573, EC 6.3.4.2). Catalysed by CTP synthase: NMP99_06170.
4. CTP <=> CDP. ATP + CDP <=> ADP + CTP (R00570, EC 2.7.4.6). Catalysed by nucleoside-diphosphate kinase: ndk.

## Adenine ribonucleotide degradation, AMP => Urate (module M00958, complete in this genome)
1. AMP => IMP. Reaction R00181.
2. IMP => Inosine. IMP + H2O <=> Inosine + Orthophosphate (R01126, EC 3.1.3.5). Catalysed by 5'-nucleotidase: NMP99_01135.
3. From the substrate of step 1: AMP => Adenosine. AMP + H2O <=> Adenosine + Orthophosphate (R00183, EC 3.1.3.5). Catalysed by 5'-nucleotidase: NMP99_01135.
4. Adenosine => Inosine. Adenosine + H2O <=> Inosine + Ammonia (R01560, EC 3.5.4.4). Catalysed by adenosine deaminase: NMP99_04315; purine-nucleoside/S-methyl-5'-thioadenosine phosphorylase / adenosine deaminase: NMP99_10585.
5. Inosine <=> Hypoxanthine. Inosine + Orthophosphate <=> Hypoxanthine + alpha-D-Ribose 1-phosphate (R01863, EC 2.4.2.1). Catalysed by purine-nucleoside phosphorylase: NMP99_04725; purine-nucleoside/S-methyl-5'-thioadenosine phosphorylase / adenosine deaminase: NMP99_10585.
6. Hypoxanthine => Xanthine. Hypoxanthine + NAD+ + H2O <=> Xanthine + NADH + H+ (R01768, EC 1.17.1.4). Catalysed by xanthine dehydrogenase small subunit: NMP99_14870; xanthine dehydrogenase large subunit: xdhB (NMP99_14865).
7. Xanthine => Urate. Xanthine + NAD+ + H2O <=> Urate + NADH + H+ (R02103, EC 1.17.1.4). Catalysed by xanthine dehydrogenase small subunit: NMP99_14870; xanthine dehydrogenase large subunit: xdhB.

## Adenine ribonucleotide biosynthesis, IMP => ADP,ATP (module M00049, complete in this genome)
1. IMP => N6-(1,2-Dicarboxyethyl)-AMP. GTP + IMP + L-Aspartate <=> GDP + Orthophosphate + N6-(1,2-Dicarboxyethyl)-AMP (R01135, EC 6.3.4.4). Catalysed by adenylosuccinate synthase: NMP99_01450.
2. N6-(1,2-Dicarboxyethyl)-AMP => AMP. N6-(1,2-Dicarboxyethyl)-AMP <=> Fumarate + AMP (R01083, EC 4.3.2.2). Catalysed by adenylosuccinate lyase: purB (NMP99_14820).
3. AMP <=> ADP. ATP + AMP <=> 2 ADP (R00127, EC 2.7.4.3). Catalysed by adenylate kinase: NMP99_11995.
4. ADP <=> ATP. ATP + NDP <=> ADP + Nucleoside triphosphate (R00331, EC 2.7.4.6). Catalysed by nucleoside-diphosphate kinase: ndk.

## Guanine ribonucleotide degradation, GMP => Urate (module M00959, complete in this genome)
1. GMP => Guanosine. GMP + H2O <=> Guanosine + Orthophosphate (R01227, EC 3.1.3.5). Catalysed by 5'-nucleotidase: NMP99_01135.
2. Guanosine <=> Guanine. Guanosine + Orthophosphate <=> Guanine + alpha-D-Ribose 1-phosphate (R02147, EC 2.4.2.1). Catalysed by purine-nucleoside phosphorylase: NMP99_04725; purine-nucleoside/S-methyl-5'-thioadenosine phosphorylase / adenosine deaminase: NMP99_10585.
3. Guanine => Xanthine. Guanine + H2O <=> Xanthine + Ammonia (R01676, EC 3.5.4.3). Catalysed by guanine deaminase: NMP99_14880.
4. Xanthine => Urate. Reaction R02103 (NMP99_14870, xdhB), as in step 7 of module M00958.

## Further reactions
* Adenine <=> AMP. AMP + Diphosphate <=> Adenine + 5-Phospho-alpha-D-ribose 1-diphosphate (R00190, EC 2.4.2.7). Catalysed by adenine phosphoribosyltransferase: NMP99_06105.
* Adenine => Hypoxanthine. Adenine + H2O <=> Hypoxanthine + Ammonia (R01244, EC 3.5.4.2). Catalysed by adenine deaminase: NMP99_03955.
* Hypoxanthine => IMP. IMP + Diphosphate <=> Hypoxanthine + 5-Phospho-alpha-D-ribose 1-diphosphate (R01132, EC 2.4.2.8). Catalysed by hypoxanthine phosphoribosyltransferase: hpt (NMP99_00480).
* dGTP => Deoxyguanosine. dGTP + H2O <=> Deoxyguanosine + Triphosphate (R01856, EC 3.1.5.1). Catalysed by dGTPase: dgt (NMP99_04010), NMP99_05115.
* dGMP => Deoxyguanosine. dGMP + H2O <=> Deoxyguanosine + Orthophosphate (R01968, EC 3.1.3.5). Catalysed by 5'-nucleotidase: NMP99_01135.
* Deoxyguanosine <=> Guanine. Deoxyguanosine + Orthophosphate <=> Guanine + 2-Deoxy-D-ribose 1-phosphate (R01969, EC 2.4.2.1). Catalysed by purine-nucleoside phosphorylase: NMP99_04725.
* Guanine => GMP. GMP + Diphosphate <=> Guanine + 5-Phospho-alpha-D-ribose 1-diphosphate (R01229, EC 2.4.2.8). Catalysed by hypoxanthine phosphoribosyltransferase: hpt.
* dGMP <=> dGDP. ATP + dGMP <=> ADP + dGDP (R02090, EC 2.7.4.8). Catalysed by guanylate kinase: gmk.
* Uracil => UMP. UMP + Diphosphate <=> Uracil + 5-Phospho-alpha-D-ribose 1-diphosphate (R00966, EC 2.4.2.9). Catalysed by uracil phosphoribosyltransferase: upp (NMP99_02440); pyrimidine operon attenuation protein / uracil phosphoribosyltransferase: pyrR (NMP99_08850).
* UMP => Uridine. UMP + H2O <=> Uridine + Orthophosphate (R00963, EC 3.1.3.5). Catalysed by 5'-nucleotidase: NMP99_01135.
* Uridine => Uracil. Uridine + H2O <=> Uracil + D-Ribose (R01080, EC 3.2.2.3). Catalysed by inosine/uridine nucleosidase: NMP99_00175.
* CMP => Cytidine. CMP + H2O <=> Cytidine + Orthophosphate (R00511, EC 3.1.3.5). Catalysed by 5'-nucleotidase: NMP99_01135.
* CMP <=> CDP. ATP + CMP <=> ADP + CDP (R00512, EC 2.7.4.25). Catalysed by CMP/dCMP kinase: cmk (NMP99_06300).
* Cytidine => Uridine. Cytidine + H2O <=> Uridine + Ammonia (R01878, EC 3.5.4.5). Catalysed by cytidine deaminase: NMP99_04300, NMP99_06260.
* dUMP => dUDP. ATP + dUMP <=> ADP + dUDP (R02098, EC 2.7.4.9). Catalysed by dTMP kinase: NMP99_01925, tmk.
* dUMP => Deoxyuridine. dUMP + H2O <=> Deoxyuridine + Orthophosphate (R02102, EC 3.1.3.5). Catalysed by 5'-nucleotidase: NMP99_01135.
* Deoxyuridine => dUMP. ATP + Deoxyuridine <=> ADP + dUMP (R02099, EC 2.7.1.21). Catalysed by thymidine kinase: NMP99_01360.
* dCMP => Deoxycytidine. dCMP + H2O <=> Deoxycytidine + Orthophosphate (R01664, EC 3.1.3.5). Catalysed by 5'-nucleotidase: NMP99_01135.
* dCMP <=> dCDP. ATP + dCMP <=> ADP + dCDP (R01665, EC 2.7.4.25). Catalysed by CMP/dCMP kinase: cmk.
* Deoxycytidine => Deoxyuridine. Deoxycytidine + H2O <=> Deoxyuridine + Ammonia (R02485, EC 3.5.4.5). Catalysed by cytidine deaminase: NMP99_04300, NMP99_06260.
* dCTP => dUTP. dCTP + H2O <=> dUTP + Ammonia (R02325, EC 3.5.4.13). Catalysed by dCTP deaminase: dcd (NMP99_13115).
* dTMP => Thymidine. dTMP + H2O <=> Thymidine + Orthophosphate (R01569, EC 3.1.3.5). Catalysed by 5'-nucleotidase: NMP99_01135.
* Thymidine => dTMP. ATP + Thymidine <=> ADP + dTMP (R01567, EC 2.7.1.21). Catalysed by thymidine kinase: NMP99_01360.
* Thymidine <=> Thymine. Thymidine + Orthophosphate <=> Thymine + 2-Deoxy-D-ribose 1-phosphate (R01570, EC 2.4.2.4). Catalysed by thymidine phosphorylase: NMP99_04305.
* Inosine => Hypoxanthine. Inosine + H2O <=> Hypoxanthine + D-Ribose (R01770, EC 3.2.2.1, 3.2.2.2). Catalysed by purine nucleosidase: NMP99_15695; inosine/uridine nucleosidase: NMP99_00175.
* Adenosine => Adenine. Adenosine + H2O <=> Adenine + D-Ribose (R01245, EC 3.2.2.1). Catalysed by purine nucleosidase: NMP99_15695.
* Adenosine <=> Adenine. Adenosine + Orthophosphate <=> Adenine + alpha-D-Ribose 1-phosphate (R01561, EC 2.4.2.1). Catalysed by purine-nucleoside phosphorylase: NMP99_04725; purine-nucleoside/S-methyl-5'-thioadenosine phosphorylase / adenosine deaminase: NMP99_10585.
* Xanthine => Xanthosine 5'-phosphate. Xanthosine 5'-phosphate + Diphosphate <=> Xanthine + 5-Phospho-alpha-D-ribose 1-diphosphate (R02142, EC 2.4.2.8). Catalysed by hypoxanthine phosphoribosyltransferase: hpt.
* Xanthosine 5'-phosphate => Xanthosine. Xanthosine 5'-phosphate + H2O <=> Xanthosine + Orthophosphate (R02719, EC 3.1.3.5). Catalysed by 5'-nucleotidase: NMP99_01135.
* Xanthosine => Xanthine. Xanthosine + H2O <=> Xanthine + D-Ribose (R02143, EC 3.2.2.1). Catalysed by purine nucleosidase: NMP99_15695.
* Xanthosine <=> Xanthine. Xanthosine + Orthophosphate <=> Xanthine + alpha-D-Ribose 1-phosphate (R02297, EC 2.4.2.1). Catalysed by purine-nucleoside phosphorylase: NMP99_04725.
* Guanosine => Guanine. Guanosine + H2O <=> Guanine + D-Ribose (R01677, EC 3.2.2.1). Catalysed by purine nucleosidase: NMP99_15695.
* XTP => Xanthosine 5'-phosphate. XTP + H2O <=> Xanthosine 5'-phosphate + Diphosphate (R02720, EC 3.6.1.66). Catalysed by XTP/dITP diphosphohydrolase: rdgB (NMP99_06840).
* dIDP <=> dITP. ATP + dIDP <=> ADP + dITP (R03530, EC 2.7.4.6). Catalysed by nucleoside-diphosphate kinase: ndk.
* dITP => 2'-Deoxyinosine 5'-phosphate. dITP + H2O <=> 2'-Deoxyinosine 5'-phosphate + Diphosphate (R03531, EC 3.6.1.66). Catalysed by XTP/dITP diphosphohydrolase: rdgB.
* 2'-Deoxyinosine 5'-phosphate => Deoxyinosine. 2'-Deoxyinosine 5'-phosphate + H2O <=> Deoxyinosine + Orthophosphate (R12958, EC 3.1.3.5). Catalysed by 5'-nucleotidase: NMP99_01135.
* Deoxyinosine <=> Hypoxanthine. Deoxyinosine + Orthophosphate <=> Hypoxanthine + 2-Deoxy-D-ribose 1-phosphate (R02748, EC 2.4.2.1). Catalysed by purine-nucleoside phosphorylase: NMP99_04725.
* IDP <=> ITP. ATP + IDP <=> ADP + ITP (R00722, EC 2.7.4.6). Catalysed by nucleoside-diphosphate kinase: ndk.
* dAMP <=> dADP. ATP + dAMP <=> ADP + dADP (R01547, EC 2.7.4.3). Catalysed by adenylate kinase: NMP99_11995.
* dAMP => Deoxyadenosine. dAMP + H2O <=> Deoxyadenosine + Orthophosphate (R02088, EC 3.1.3.5). Catalysed by 5'-nucleotidase: NMP99_01135.
* Deoxyadenosine => Deoxyinosine. Deoxyadenosine + H2O <=> Deoxyinosine + Ammonia (R02556, EC 3.5.4.4). Catalysed by adenosine deaminase: NMP99_04315.
* Deoxyadenosine <=> Adenine. Deoxyadenosine + Orthophosphate <=> Adenine + 2-Deoxy-D-ribose 1-phosphate (R02557, EC 2.4.2.1). Catalysed by purine-nucleoside phosphorylase: NMP99_04725.

## Modules complete in this genome
* Adenine ribonucleotide biosynthesis, IMP => ADP,ATP (M00049)
* Guanine ribonucleotide biosynthesis, IMP => GDP,GTP (M00050)
* Pyrimidine ribonucleotide biosynthesis, UMP => UDP/UTP,CDP/CTP (M00052)
* Deoxyribonucleotide biosynthesis, ADP/GDP/CDP/UDP => dATP/dGTP/dCTP/dUTP (M00053)
* Pyrimidine deoxyribonucleotide biosynthesis, UDP => dTTP (M00938)
* Guanine ribonucleotide degradation, GMP => Urate (M00959)
* Adenine ribonucleotide degradation, AMP => Urate (M00958)
